Cardiolipin Biosynthesis CL(12:0/14:1(9Z)/16:1(11Z)/26:1(11Z)) (PW006671)

Organism: Saccharomyces cerevisiae S288C
Source: YMDB

Proteins
Probable 1-acyl-sn-glycerol-3-phosphate acyltransferase (SLC1, YDL052C, P33333); Glycerol-3-phosphate O-acyltransferase 1 (GPT1, YBL011W, P32784); Glycerol-3-phosphate O-acyltransferase 2 (GPT2, YKR067W, P36148); Lysophospholipid acyltransferase (ALE1, YOR175C, Q08548); CDP-diacylglycerol--glycerol-3-phosphate 3-phosphatidyltransferase (PGS1, YCL004W, P25578); Phosphatidate cytidylyltransferase (CDS1, YBR029C, P38221); Cardiolipin synthase (CRD1, YDL142C, Q07560); Lipase 5 (TGL5, YOR081C, Q12043); Lipase 4 (TGL4, YKR089C, P36165); Phosphatidylglycerophosphatase GEP4, mitochondrial (GEP4, YHR100C, P38812); Taz1p (N1NWI7); Cld1p (N1P9W4); Mitochondrial distribution and morphology protein 35 (MDM35, YKL053C-A, O60200); Mitochondrial distribution and morphology protein 10 (MDM10, YAL010C, P18409); Maintenance of mitochondrial morphology protein 1 (MMM1, YLL006W, P41800); Mitochondrial distribution and morphology protein 34 (MDM34, YGL219C, P53083); Phosphatidate cytidylyltransferase, mitochondrial (TAM41, YGR046W, P53230); Protein UPS1, mitochondrial (UPS1, YLR193C, Q05776); Lysophosphatidic acid:oleoyl-CoA acyltransferase 1 (LOA1, YPR139C, Q06508); Mitochondrial distribution and morphology protein 12 (MDM12, YOL009C, Q92328)

Metabolites
Coenzyme A; Glycerol 3-phosphate; Pyrophosphate; LPA(16:0/0:0); Cytidine triphosphate; Palmityl-CoA; Dihydroxyacetone phosphate; Cytidine monophosphate; NADPH; NADP; hexadec-2-enoyl-CoA; palmitoyl-CoA; hydron; water; phosphate; PA(16:0/16:1(9Z)); CL(12:0/14:1(9Z)/16:1(11Z)/26:1(11Z)); 1-MLCL(0:0/16:0/16:0/16:0); 2-MLCL(16:0/16:0/16:0/0:0); CDP-DG(12:0/14:1(9Z)); CDP-DG(16:1(11Z)/26:1(11Z)); PA(12:0/14:1(9Z)); PGP(16:0/16:0); PG(16:0/16:0); Glycerone phosphate

Reactions of these enzymes among the pathway's metabolites
1. PA(12:0/14:1(9Z)) + Hydrogen Ion + Cytidine triphosphate => Pyrophosphate + CDP-DG(12:0/14:1(9Z)); enzyme: Phosphatidate cytidylyltransferase (CDS1), Phosphatidate cytidylyltransferase, mitochondrial (TAM41)
2. CDP-DG(12:0/14:1(9Z)) + Glycerol 3-phosphate => PGP(16:0/16:0) + Hydrogen Ion + Cytidine monophosphate; enzyme: CDP-diacylglycerol--glycerol-3-phosphate 3-phosphatidyltransferase (PGS1)
3. PGP(16:0/16:0) + water => phosphate + PG(16:0/16:0); enzyme: Phosphatidylglycerophosphatase GEP4, mitochondrial (GEP4)
4. PG(16:0/16:0) + CDP-DG(16:1(11Z)/26:1(11Z)) => Cytidine monophosphate + Hydrogen Ion + CL(12:0/14:1(9Z)/16:1(11Z)/26:1(11Z)); enzyme: Cardiolipin synthase (CRD1)
5. CL(12:0/14:1(9Z)/16:1(11Z)/26:1(11Z)) => 1-MLCL(0:0/16:0/16:0/16:0); enzyme: Cld1p (N1P9W4)
6. 2-MLCL(16:0/16:0/16:0/0:0) => CL(12:0/14:1(9Z)/16:1(11Z)/26:1(11Z)); enzyme: Taz1p (N1NWI7)